Fatty acid biosynthesis in an organism or community that the file does not name
Subsystem of photoautotrophy (WiFuchs/cvmax), a genome-scale metabolic model of an organism or community that the file does not name. It holds 6 reactions and 4 genes.
The model file names no subsystems; reactions are grouped by the subsystem or pathway that their identifiers have in BiGG, VMH, KEGG or MetaCyc, so a group may be only a fragment of its pathway.

reaction | equation | compartment | EC | gene rule | PMID
acyl-[acyl-carrier-protein] delta9-desaturase ((9Z)-n-C16:1) | 2 Reduced ferredoxin + 2 H+ + O2 + Palmitoyl-ACP (n-C16:0ACP) -> 2 Oxidized ferredoxin + 2 H2O + cis-hexadec-9-enoyl-[acyl-carrier protein] ((9Z)-n-C16:1) | chloroplast | - | maker_Scaffold_1751-augustus-gene-0.11 or maker_Scaffold_1276-augustus-gene-0.38 | -
stearoyl-[acyl-carrier-protein] delta9-desaturase ((9Z)-n-C18:1) | 2 Reduced ferredoxin + 2 H+ + O2 + Octadecanoyl-ACP (n-C18:0ACP) -> 2 Oxidized ferredoxin + 2 H2O + cis-octadec-9-enoyl-[acyl-carrier protein] ((9Z)-n-C18:1) | chloroplast | - | maker_Scaffold_1751-augustus-gene-0.11 or maker_Scaffold_1276-augustus-gene-0.38 | -
oleoyl-[acyl-carrier-protein] hydrolase ((9Z)-n-C18:1) | H2O + cis-octadec-9-enoyl-[acyl-carrier protein] ((9Z)-n-C18:1) -> acyl carrier protein + H+ + octadecenoate (18:1(9Z)) | chloroplast | - | maker_Scaffold_329-augustus-gene-0.180 | -
biotin carboxylase | ATP + Holo-[carboxylase] + Bicarbonate -> ADP + Carboxybiotin-carboxyl-carrier protein + Phosphate | chloroplast | 6.3.4.14, 6.4.1.1 | maker_Scaffold_178-augustus-gene-0.124 | -
fatty-acyl-ACP hydrolase (n-C18:0) | H2O + Octadecanoyl-ACP (n-C18:0ACP) -> acyl carrier protein + H+ + octadecanoate (n-C18:0) | chloroplast | 3.1.2.14 | maker_Scaffold_329-augustus-gene-0.180 | -
oleoyl-[acyl-carrier-protein] hydrolase ((11Z)-n-C18:1) | H2O + cis-octadec-11-enoyl-[acyl-carrier protein] ((11Z)-n-C18:1) -> acyl carrier protein + H+ + octadecenoate (18:1(11Z)) | chloroplast | 3.1.2.14 | maker_Scaffold_329-augustus-gene-0.180 | -

Genes: maker_Scaffold_1751-augustus-gene-0.11, maker_Scaffold_1276-augustus-gene-0.38, maker_Scaffold_178-augustus-gene-0.124, maker_Scaffold_329-augustus-gene-0.180